# Terpenoid backbone biosynthesis - Treponema pallidum subsp. pallidum Chicago
KEGG pathway tph00900
Organism: Treponema pallidum subsp. pallidum Chicago (Prokaryotes > Bacteria > Spirochaetota > Treponema)
The steps and any description are KEGG's general ones. This genome's genes are matched to them by orthology.
Class: Metabolism > Metabolism of terpenoids and polyketides

Terpenoids, also known as isoprenoids, are a large class of natural products consisting of isoprene (C5) units. There are two biosynthetic pathways, the mevalonate pathway and the non-mevalonate pathway or the MEP/DOXP pathway, for the terpenoid building blocks: isopentenyl diphosphate (IPP) and dimethylallyl diphosphate (DMAPP). The action of prenyltransferases then generates higher-order building blocks: geranyl diphosphate (GPP), farsenyl diphosphate (FPP), and geranylgeranyl diphosphate (GGPP), which are the precursors of monoterpenoids (C10), sesquiterpenoids (C15), and diterpenoids (C20), respectively. Condensation of these building blocks gives rise to the precursors of sterols (C30) and carotenoids (C40). The MEP/DOXP pathway is absent in higher animals and fungi, but in green plants the MEP/DOXP and mevalonate pathways co-exist in separate cellular compartments. The MEP/DOXP pathway, operating in the plastids, is responsible for the formation of essential oil monoterpenes and linalyl acetate, some sesquiterpenes, diterpenes, and carotenoids and phytol. The mevalonate pathway, operating in the cytosol, gives rise to triterpenes, sterols, and most sesquiterpenes.

C5 isoprenoid biosynthesis, non-mevalonate pathway (module M00096, partly present)
Step 1: D-Glyceraldehyde 3-phosphate + Pyruvate <=> 1-Deoxy-D-xylulose 5-phosphate. Pyruvate + D-Glyceraldehyde 3-phosphate <=> 1-Deoxy-D-xylulose 5-phosphate + CO2 (R05636, EC 2.2.1.7). Catalysed by 1-deoxy-D-xylulose-5-phosphate synthase: dxs (TPChic_0824).
Step 2: 1-Deoxy-D-xylulose 5-phosphate => 2-C-Methyl-D-erythritol 4-phosphate. 2-C-Methyl-D-erythritol 4-phosphate + NADP+ <=> 1-Deoxy-D-xylulose 5-phosphate + NADPH + H+ (R05688, EC 1.1.1.267). Catalysed by 1-deoxy-D-xylulose-5-phosphate reductoisomerase: dxr (TPChic_0601).
Step 3: 2-C-Methyl-D-erythritol 4-phosphate => 4-(Cytidine 5'-diphospho)-2-C-methyl-D-erythritol. 2-C-Methyl-D-erythritol 4-phosphate + CTP <=> 4-(Cytidine 5'-diphospho)-2-C-methyl-D-erythritol + Diphosphate (R05633, EC 2.7.7.60). Catalysed by 2-C-methyl-D-erythritol 4-phosphate cytidylyltransferase / 2-C-methyl-D-erythritol 2,4-cyclodiphosphate synthase: TPChic_0512.
Step 4: 4-(Cytidine 5'-diphospho)-2-C-methyl-D-erythritol => 2-Phospho-4-(cytidine 5'-diphospho)-2-C-methyl-D-erythritol. 4-(Cytidine 5'-diphospho)-2-C-methyl-D-erythritol + ATP <=> 2-Phospho-4-(cytidine 5'-diphospho)-2-C-methyl-D-erythritol + ADP (R05634, EC 2.7.1.148). Catalysed by 4-diphosphocytidyl-2-C-methyl-D-erythritol kinase: ispE (TPChic_0371).
Step 5: 2-Phospho-4-(cytidine 5'-diphospho)-2-C-methyl-D-erythritol => 2-C-Methyl-D-erythritol 2,4-cyclodiphosphate. 2-Phospho-4-(cytidine 5'-diphospho)-2-C-methyl-D-erythritol <=> 2-C-Methyl-D-erythritol 2,4-cyclodiphosphate + CMP (R05637, EC 4.6.1.12). Catalysed by 2-C-methyl-D-erythritol 4-phosphate cytidylyltransferase / 2-C-methyl-D-erythritol 2,4-cyclodiphosphate synthase: TPChic_0512.
Step 6: 2-C-Methyl-D-erythritol 2,4-cyclodiphosphate => 1-Hydroxy-2-methyl-2-butenyl 4-diphosphate. 2-C-Methyl-D-erythritol 2,4-cyclodiphosphate + 2 Reduced ferredoxin <=> 1-Hydroxy-2-methyl-2-butenyl 4-diphosphate + H2O + 2 Oxidized ferredoxin (R08689, EC 1.17.7.1). Catalysed by (E)-4-hydroxy-3-methylbut-2-enyl-diphosphate synthase: ispG (TPChic_0446). Alternatively: 1-Hydroxy-2-methyl-2-butenyl 4-diphosphate + H2O + Oxidized flavodoxin <=> 2-C-Methyl-D-erythritol 2,4-cyclodiphosphate + Reduced flavodoxin (R10859, EC 1.17.7.3). Catalysed by (E)-4-hydroxy-3-methylbut-2-enyl-diphosphate synthase: ispG.
Step 7: 1-Hydroxy-2-methyl-2-butenyl 4-diphosphate => Isopentenyl diphosphate. 1-Hydroxy-2-methyl-2-butenyl 4-diphosphate + 2 Reduced ferredoxin + 2 H+ <=> Isopentenyl diphosphate + 2 Oxidized ferredoxin + H2O (R05884, EC 1.17.7.4). Catalysed by 4-hydroxy-3-methylbut-2-en-1-yl diphosphate reductase: ispH (TPChic_0547).
Step 8: Isopentenyl diphosphate <=> Dimethylallyl diphosphate. Reaction R01123. No gene is listed for this step.

Further reactions
* 1-Hydroxy-2-methyl-2-butenyl 4-diphosphate => Dimethylallyl diphosphate. Dimethylallyl diphosphate + 2 Oxidized ferredoxin + H2O <=> 1-Hydroxy-2-methyl-2-butenyl 4-diphosphate + 2 Reduced ferredoxin + 2 H+ (R08210, EC 1.17.7.4). Catalysed by 4-hydroxy-3-methylbut-2-en-1-yl diphosphate reductase: ispH.
* trans,trans-Farnesyl diphosphate => di-trans,poly-cis-Undecaprenyl diphosphate. trans,trans-Farnesyl diphosphate + 8 Isopentenyl diphosphate <=> di-trans,poly-cis-Undecaprenyl diphosphate + 8 Diphosphate (R06447, EC 2.5.1.31). Catalysed by undecaprenyl diphosphate synthase: uppS (TPChic_0603).
* trans,trans-Farnesyl diphosphate => all-trans-Octaprenyl diphosphate. trans,trans-Farnesyl diphosphate + 5 Isopentenyl diphosphate <=> all-trans-Octaprenyl diphosphate + 5 Diphosphate (R09248, EC 2.5.1.90). Catalysed by octaprenyl-diphosphate synthase: TPChic_0683.
